Folate metabolism in Lactobacillus helveticus DPC 4571
Subsystem of AGORA2 Lactobacillus helveticus DPC 4571, a genome-scale metabolic model of Lactobacillus helveticus DPC 4571, version 2.01. It holds 22 reactions and 18 genes.
Reactions are grouped by the subsystem they have in other AGORA2 strains.

- chorismate + L-glutamine → 4-amino-4-deoxychorismate + L-glutamate in the cytoplasm. 4-amino-4-deoxychorismate synthase (EC 2.6.1.85), no gene assigned.
- 4-amino-4-deoxychorismate → 4-Aminobenzoate + H+ + Pyruvate in the cytoplasm. 4-aminobenzoate synthase (EC 4.1.3.38), no gene assigned.
- 2-Amino-4-hydroxy-6-hydroxymethyl-7,8-dihydropteridine + 4-Aminobenzoate → Dihydropteroate + H2O in the cytoplasm. dihydropteroate synthase (EC 2.5.1.15), encoded by 405566.17.peg.1287.
- ATP + Dihydropteroate + L-glutamate → ADP + 7,8-Dihydrofolate + H+ + phosphate in the cytoplasm. dihydrofolate synthase (EC 6.3.2.12), encoded by 405566.6.1267_11_19.peg or 405566.6.880_11_19.peg.
- 7,8-Dihydrofolate + NADP+ ⇌ Folate + NADPH in the cytoplasm. dihydrofolate reductase (EC 1.5.1.3), encoded by 405566.17.peg.1013.
- 7,8-Dihydrofolate + H+ + NADPH ⇌ NADP+ + 5,6,7,8-Tetrahydrofolate in the cytoplasm. Dihydrofolate Reductase (EC 1.5.1.3), encoded by 405566.6.997_12.peg.
- ATP + L-glutamate + 5,6,7,8-Tetrahydrofolate → ADP + H+ + phosphate + Tetrahydrofolyl-[Glu](2) in the cytoplasm. TetrahydrofolateL-glutamate gamma-ligase (ADP-forming) (EC 6.3.2.17), encoded by 405566.6.1267_11_19.peg or 405566.6.880_11_19.peg.
- ATP + Formate + 5,6,7,8-Tetrahydrofolate → 10-Formyltetrahydrofolate + ADP + phosphate in the cytoplasm. Formate-Tetrahydrofolate Ligase (EC 6.3.2.17), encoded by 405566.17.peg.1637 or 405566.17.peg.1352.
- 10-Formyltetrahydrofolate + ATP + 4 L-glutamate → 10-formyltetrahydrofolate-[Glu](5) + ADP + 3 H2O + H+ + phosphate in the cytoplasm. Folylpolyglutamate Synthetase (10Fthf) (EC 6.3.2.17), encoded by (405566.17.peg.1286 or 405566.17.peg.897) and (405566.17.peg.1286 or 405566.17.peg.897).
- H2O + 5,10-Methenyltetrahydrofolate ⇌ 10-Formyltetrahydrofolate + H+ in the cytoplasm. Methenyltetrahydrofolate Cyclohydrolase (EC 3.5.4.9), encoded by ((405566.17.peg.1511 or 405566.17.peg.1514) and (405566.17.peg.1511 or 405566.17.peg.1514)) or 405566.17.peg.1637 or 405566.17.peg.1352.
- 2-Amino-4-hydroxy-6-hydroxymethyl-7,8-dihydropteridine diphosphate + 4-Aminobenzoate → Dihydropteroate + Diphosphate in the cytoplasm. dihydropteroate synthase (EC 2.5.1.15), encoded by 405566.6.1268.peg.
- 7,8-dihydroneopterin 3-triphosphate(4-) + 3 H2O → Dihydroneopterin + 2 H+ + 3 phosphate in the cytoplasm. alkaline phosphatase (Dihydroneopterin) (EC 3.1.3.1), no gene assigned.
- Dihydroneopterin → 2-Amino-4-hydroxy-6-hydroxymethyl-7,8-dihydropteridine + glycolaldehyde in the cytoplasm. dihydroneopterin aldolase (EC 4.1.2.25), encoded by 405566.6.1265_7.peg.
- 2-Amino-4-hydroxy-6-hydroxymethyl-7,8-dihydropteridine + ATP → 2-Amino-4-hydroxy-6-hydroxymethyl-7,8-dihydropteridine diphosphate + AMP + H+ in the cytoplasm. 2-amino-4-hydroxy-6-hydroxymethyldihydropteridine diphosphokinase (EC 2.7.6.3), encoded by 405566.6.1266_1.peg.
- meso-2,6-Diaminoheptanedioate + H2O + NADP+ ⇌ H+ + L-2-Amino-6-oxopimelate + NADPH + Ammonium in the cytoplasm. Meso-diaminopimelate D-dehydrogenase (EC 1.4.1.16), encoded by 405566.6.945.peg.
- 5-formyltetrahydrofolate(2-) + ATP → ADP + 5,10-Methenyltetrahydrofolate + phosphate in the cytoplasm. 5-Formethyltetrahydrofolate Cyclo-Ligase (EC 6.3.3.2), encoded by 405566.17.peg.1672.
- 5,10-Methylenetetrahydrofolate + NADP+ ⇌ 5,10-Methenyltetrahydrofolate + NADPH in the cytoplasm. Methylenetetrahydrofolate Dehydrogenase (NADP) (EC 1.5.1.5), encoded by (405566.17.peg.1511 or 405566.17.peg.1514) and (405566.17.peg.1511 or 405566.17.peg.1514).
- 5-Methyltetrahydrofolate + NADP+ ⇌ 2 H+ + 5,10-Methylenetetrahydrofolate + NADPH in the cytoplasm. methylenetetrahydrofolate reductase NADPH2 (EC 1.5.1.20), encoded by 405566.17.peg.2053.
- GTP + H2O → Formamidopyrimidine nucleoside triphosphate in the cytoplasm. GTP 7, 8-8, 9-Dihydrolase (EC 3.5.4.16), encoded by 405566.17.peg.1285.
- Formamidopyrimidine nucleoside triphosphate + H2O → 2,5-Diaminopyrimidine nucleoside triphosphate + Formate + H+ in the cytoplasm. Formamidopyrimidine Nucleoside Triphosphate 7, 8-8, 9-Dihydrolase (EC 3.5.4.16), encoded by 405566.17.peg.1285.
- 2,5-Diaminopyrimidine nucleoside triphosphate → 2,5-Diamino-6-(5-triphosphoryl-3,4-trihydroxy-2-oxopentyl)- amino-4-oxopyrimidine in the cytoplasm. GTP 7, 8-8, 9-Dihydrolase (EC 3.5.4.16), encoded by 405566.17.peg.1285.
- 7,8-dihydroneopterin 3-triphosphate(4-) + H2O → 2,5-Diamino-6-(5-triphosphoryl-3,4-trihydroxy-2-oxopentyl)- amino-4-oxopyrimidine in the cytoplasm. 2-Amino-4-Hydroxy-6- (Erythro-1, 2, 3-Trihydroxypropyl) Dihydropteridine Triphosphate 7, 8-8, 9-Dihydrolase (EC 3.5.4.16), encoded by 405566.17.peg.1285.

Genes: 405566.6.945.peg, 405566.17.peg.1013, 405566.6.997_12.peg, 405566.6.1267_11_19.peg, 405566.6.880_11_19.peg, 405566.6.1265_7.peg, 405566.17.peg.1287, 405566.6.1268.peg, 405566.17.peg.1286, 405566.17.peg.897, 405566.17.peg.1672, 405566.17.peg.1637, 405566.17.peg.1352, 405566.6.1266_1.peg, 405566.17.peg.2053, 405566.17.peg.1511, 405566.17.peg.1514, 405566.17.peg.1285